Ubiquinone and other terpenoid-quinone biosynthesis in Enterococcus faecium EnGen0376
Subsystem of AGORA2 Enterococcus faecium EnGen0376, a genome-scale metabolic model of Enterococcus faecium EnGen0376, version 2.01. It holds 19 reactions and 2 genes.

- chorismate <-> Isochorismate in the cytosol. isochorismate synthase (EC 5.4.99.6), no gene assigned. MetaNetX MNXR3070.
- 2-Oxoglutarate + H+ + Isochorismate <-> 2-Succinyl-6-hydroxy-2,4-cyclohexadiene-1-carboxylate + CO2 + Pyruvate in the cytosol. 2 succinyl 6 hydroxy 2 4 cyclohexadiene 1 carboxylate synthase (EC 4.2.99.20, 2.2.1.9), no gene assigned. MetaNetX MNXR27537.
- 2-Succinyl-6-hydroxy-2,4-cyclohexadiene-1-carboxylate -> H2O + o-Succinylbenzoate in the cytosol. O-succinylbenzoate-CoA synthase (EC 4.2.1.-), no gene assigned. MetaNetX MNXR4945.
- ATP + CoA + o-Succinylbenzoate -> AMP + Diphosphate + O-Succinylbenzoyl-CoA in the cytosol. o-succinylbenzoate-CoA ligase (EC 6.2.1.26), no gene assigned. MetaNetX MNXR4944.
- H+ + O-Succinylbenzoyl-CoA -> 1,4-Dihydroxy-2-naphthoyl-CoA + H2O in the cytosol. 1,4-dihydroxy-2-naphthoyl-CoA synthase, no gene assigned.
- 1,4-Dihydroxy-2-naphthoyl-CoA + H2O -> CoA + 1,4-Dihydroxy-2-naphthoate + H+ in the cytosol. 1,4-dihydroxy-2-naphthoyl-CoA hydrolase, no gene assigned.
- 1,4-Dihydroxy-2-naphthoate + all-trans-Octaprenyl diphosphate -> 2-Demethylmenaquinone 8 + CO2 + H+ + Diphosphate in the cytosol. 1,4-dihydroxy-2-naphthoate octaprenyltransferase, encoded by 1138938.4.501.peg.
- 2-Demethylmenaquinone 8 + S-Adenosyl-L-methionine <-> S-Adenosyl-L-homocysteine + H+ + Menaquinone 8 in the cytosol. S-adenosylmethione:2-demthylmenaquinone methyltransferase (menaquinone 8), no gene assigned. MetaNetX MNXR68360.
- S-Adenosyl-L-homocysteine + Menaquinol 7 + NADP+ -> 2-Demethylmenaquinone 7 + S-Adenosyl-L-methionine + NADPH in the cytosol. S-adenosylmethione,2-demthylmenaquinone methyltransferase (menaquinone 7), no gene assigned. MetaNetX MNXR93929.
- 2-Demethylmenaquinone 7 + CO2 + NADH + Diphosphate -> 1,4-Dihydroxy-2-naphthoate + all-trans-Heptaprenyl diphosphate + NAD+ in the cytosol. 1,4-dihydroxy-2-naphthoate polyprenyltransferase (EC 2.5.1.74), no gene assigned. MetaNetX MNXR79883.
- 1,4-Dihydroxy-2-naphthoate + H+ + all-trans-Octaprenyl diphosphate -> 2-Demethylmenaquinol 8 + CO2 + Diphosphate in the cytosol. 1,4-dihydroxy-2-naphthoate octaprenyltransferase (EC 2.5.1.74), no gene assigned. MetaNetX MNXR55224.
- 2-Demethylmenaquinol 8 + S-Adenosyl-L-methionine -> S-Adenosyl-L-homocysteine + H+ + Menaquinol 8 in the cytosol. S-adenosylmethione:2-demthylmenaquinole methyltransferase (menaquinone 8) (EC 2.1.1.163), no gene assigned. MetaNetX MNXR710.
- 2-Octaprenyl-3-methyl-5-hydroxy-6-methoxy-1,4-benzoquinol + S-Adenosyl-L-methionine -> S-Adenosyl-L-homocysteine + H+ + Ubiquinol-8 in the cytosol. 3-Dimethylubiquinonol 3-methyltransferase (EC 2.1.1.64), no gene assigned. MetaNetX MNXR1632.
- 2-Octaprenyl-6-methoxy-1,4-benzoquinol + S-Adenosyl-L-methionine -> 2-Octaprenyl-3-methyl-6-methoxy- 1,4-benzoquinol + S-Adenosyl-L-homocysteine + H+ in the cytosol. 2-Octaprenyl-6-methoxy-benzoquinol methylase (EC 2.1.1.201), no gene assigned. MetaNetX MNXR69584.
- 2-Octaprenyl-3-methyl-6-methoxy- 1,4-benzoquinol + 2 ATP + 3 H2O + NAD+ -> 2-Octaprenyl-3-methyl-5-hydroxy-6-methoxy-1,4-benzoquinol + 2 ADP + 3 H+ + NADH + 2 phosphate in the cytosol. 2-Octaprenyl-3-methyl-6-methoxy-1,4-benzoquinol hydroxylase (anaerobic) (EC 1.14.13.-), no gene assigned. MetaNetX MNXR69587.
- O-Succinylbenzoyl-CoA -> CoA + 1,4-Dihydroxy-2-naphthoate in the cytosol. naphthoate synthase (EC 4.1.3.36), no gene assigned. MetaNetX MNXR3857.
- 2-Octaprenyl-6-methoxyphenol + 2 ATP + 3 H2O + NAD+ -> 2-Octaprenyl-6-methoxy-1,4-benzoquinol + 2 ADP + 3 H+ + NADH + 2 phosphate in the cytosol. 2-octaprenyl-6-methoxyphenol hydroxylase (anaerobic) (EC 1.14.13.-), no gene assigned.
- 3-Octaprenyl-4-hydroxybenzoate + H+ -> 2-Octaprenylphenol + CO2 in the cytosol. Octaprenyl-hydroxybenzoate decarboxylase (EC 4.1.1.-), encoded by 1138938.4.281_6.peg. MetaNetX MNXR3978.
- 2-Octaprenylphenol + 2 ATP + 3 H2O + NAD+ -> 2-Octaprenyl-6-hydroxyphenol + 2 ADP + 3 H+ + NADH + 2 phosphate in the cytosol. 2-Octaprenylphenol hydroxylase (anaerobic), no gene assigned. MetaNetX MNXR3981.